Fatty acid synthesis in Campylobacter jejuni subsp jejuni RB922
Subsystem of AGORA2 Campylobacter jejuni subsp jejuni RB922, a genome-scale metabolic model of Campylobacter jejuni subsp jejuni RB922, version 2.01. It holds 109 reactions and 8 genes.

1. 2-methylpropionyl-ACPmalonyl-[acyl-carrier-protein] C-acyltransferase (decarboxylating) (3OAS2M3), EC 2.3.1.41
   2-methylpropionyl-ACP,isobutyryl-ACP + H+ + Malonyl-[acyl-carrier protein] => 4-methyl-3-oxo-pentanoyl-ACP + acyl carrier protein + CO2  (cytosol)
   Genes: (CJMHH2_RS05835 or CJMHH2_RS04685) and CJMHH2_RS07565

2. 4-methyl-3-oxo-pentanoyl-ACPNADP+ oxidoreductase (3OAR4M5), EC 1.1.1.100
   4-methyl-3-oxo-pentanoyl-ACP + H+ + NADPH <=> 4-methyl-3-hydroxy-pentanoyl-ACP + NADP+  (cytosol)
   Genes: CJMHH2_RS06575 or CJMHH2_RS07600

3. acyl-[acyl-carrier-protein] synthetase  (n-C12:0) (AACPS7), EC 6.2.1.20
   acyl carrier protein + ATP + laurate => AMP + Dodecanoyl-ACP (n-C12:0ACP) + Diphosphate  (cytosol)

4. 3-oxoacyl-[acyl-carrier-protein] synthase (n-C14:0) (3OAS140), EC 2.3.1.41
   Dodecanoyl-ACP (n-C12:0ACP) + H+ + Malonyl-[acyl-carrier protein] => 3-Oxotetradecanoyl-[acyl-carrier protein] + acyl carrier protein + CO2  (cytosol)
   Genes: (CJMHH2_RS04685 or CJMHH2_RS05835) and CJMHH2_RS07565

5. 3-oxoacyl-[acyl-carrier-protein] reductase (n-C14:0) (3OAR140), EC 1.1.1.100
   3-Oxotetradecanoyl-[acyl-carrier protein] + H+ + NADPH <=> (R)-3-Hydroxytetradecanoyl-[acyl-carrier protein] + NADP+  (cytosol)
   Genes: (CJMHH2_RS07600 or CJMHH2_RS06575) or WP_002858551.1

6. 3-hydroxyacyl-[acyl-carrier-protein] dehydratase (n-C14:0) (3HAD140), EC 4.2.1.59
   (R)-3-Hydroxytetradecanoyl-[acyl-carrier protein] => H2O + trans-Tetradec-2-enoyl-[acyl-carrier protein]  (cytosol)

7. enoyl-[acyl-carrier-protein] reductase (NADH) (n-C14:0) (EAR140x), EC 1.3.1.9
   H+ + NADH + trans-Tetradec-2-enoyl-[acyl-carrier protein] => Myristoyl-ACP (n-C14:0ACP) + NAD+  (cytosol)
   Genes: CJMHH2_RS09365

8. 3-oxoacyl-[acyl-carrier-protein] synthase (n-C16:0) (3OAS160), EC 2.3.1.41
   H+ + Malonyl-[acyl-carrier protein] + Myristoyl-ACP (n-C14:0ACP) => 3-Oxohexadecanoyl-[acyl-carrier protein] + acyl carrier protein + CO2  (cytosol)
   Genes: (CJMHH2_RS05835 or CJMHH2_RS04685) and CJMHH2_RS07565

9. 3-oxoacyl-[acyl-carrier-protein] reductase (n-C16:0) (3OAR160), EC 1.1.1.100
   3-Oxohexadecanoyl-[acyl-carrier protein] + H+ + NADPH <=> R-3-hydroxypalmitoyl-[acyl-carrier protein] + NADP+  (cytosol)
   Genes: (CJMHH2_RS07600 or CJMHH2_RS06575) or WP_002858551.1

10. 3-methylbutanoyl-ACPmalonyl-[acyl-carrier-protein] C-acyltransferase (decarboxylating) (3OAS3M4), EC 2.3.1.41
   3-methylbutanoyl-ACP,isovaleryl-ACP + H+ + Malonyl-[acyl-carrier protein] => 5-methyl-3-oxo-hexanoyl-ACP + acyl carrier protein + CO2  (cytosol)
   Genes: (CJMHH2_RS04685 or CJMHH2_RS05835) and CJMHH2_RS07565

11. 5-methyl-3-oxo-hexanoyl-ACPNADP+ oxidoreductase (3OAR5M6), EC 1.1.1.100
   5-methyl-3-oxo-hexanoyl-ACP + H+ + NADPH <=> 5-methyl-3-hydroxy-hexanoyl-ACP + NADP+  (cytosol)
   Genes: CJMHH2_RS07600 or CJMHH2_RS06575

12. 5-methyl-3-hydroxy-hexanoyl-ACP hydro-lyase (3HAD5M6), EC 4.2.1.59
   5-methyl-3-hydroxy-hexanoyl-ACP => 5-methyl-trans-hex-2-enoyl-ACP + H2O  (cytosol)

13. 5-methyl-trans-hex-2-enoyl-ACPNAD+ oxidoreductase (A-specific) (EAR5M6x), EC 1.3.1.9
   5-methyl-trans-hex-2-enoyl-ACP + H+ + NADH => 5-methyl-hexanoyl-ACP + NAD+  (cytosol)
   Genes: CJMHH2_RS09365

14. 5-methyl-hexanoyl-ACPmalonyl-[acyl-carrier-protein] C-acyltransferase (decarboxylating) (3OAS5M6), EC 2.3.1.41
   5-methyl-hexanoyl-ACP + H+ + Malonyl-[acyl-carrier protein] => 7-methyl-3-oxo-octanoyl-ACP + acyl carrier protein + CO2  (cytosol)
   Genes: (CJMHH2_RS05835 or CJMHH2_RS04685) and CJMHH2_RS07565

15. 7-methyl-3-oxo-octanoyl-ACPNADP+ oxidoreductase (3OAR7M8), EC 1.1.1.100
   7-methyl-3-oxo-octanoyl-ACP + H+ + NADPH <=> 7-methyl-3-hydroxy-octanoyl-ACP + NADP+  (cytosol)
   Genes: CJMHH2_RS06575 or CJMHH2_RS07600

16. 7-methyl-3-hydroxy-octanoyl-ACP hydro-lyase (3HAD7M8), EC 4.2.1.59
   7-methyl-3-hydroxy-octanoyl-ACP => 7-methyl-trans-oct-2-enoyl-ACP + H2O  (cytosol)

17. 7-methyl-trans-oct-2-enoyl-ACPNAD+ oxidoreductase (A-specific) (EAR7M8x), EC 1.3.1.9
   7-methyl-trans-oct-2-enoyl-ACP + H+ + NADH => 7-methyl-octanoyl-ACP + NAD+  (cytosol)
   Genes: CJMHH2_RS09365

18. 7-methyl-octanoyl-ACPmalonyl-[acyl-carrier-protein] C-acyltransferase (decarboxylating) (3OAS7M8), EC 2.3.1.41
   7-methyl-octanoyl-ACP + H+ + Malonyl-[acyl-carrier protein] => 9-methyl-3-oxo-decanoyl-ACP + acyl carrier protein + CO2  (cytosol)
   Genes: CJMHH2_RS07565 and (CJMHH2_RS05835 or CJMHH2_RS04685)

19. 9-methyl-3-oxo-decanoyl-ACPNADP+ oxidoreductase (3OAR9M10), EC 1.1.1.100
   9-methyl-3-oxo-decanoyl-ACP + H+ + NADPH <=> 9-methyl-3-hydroxy-decanoyl-ACP + NADP+  (cytosol)
   Genes: CJMHH2_RS06575 or CJMHH2_RS07600

20. 9-methyl-3-hydroxy-decanoyl-ACP hydro-lyase (3HAD9M10), EC 4.2.1.59
   9-methyl-3-hydroxy-decanoyl-ACP => 9-methyl-trans-dec-2-enoyl-ACP + H2O  (cytosol)

21. 9-methyl-trans-dec-2-enoyl-ACPNAD+ oxidoreductase (A-specific) (EAR9M10x), EC 1.3.1.9
   9-methyl-trans-dec-2-enoyl-ACP + H+ + NADH => 9-methyl-decanoyl-ACP + NAD+  (cytosol)
   Genes: CJMHH2_RS09365

22. 9-methyl-decanoyl-ACPmalonyl-[acyl-carrier-protein] C-acyltransferase (decarboxylating) (3OAS9M10), EC 2.3.1.41
   9-methyl-decanoyl-ACP + H+ + Malonyl-[acyl-carrier protein] => 11-methyl-3-oxo-dodecanoyl-ACP + acyl carrier protein + CO2  (cytosol)
   Genes: (CJMHH2_RS04685 or CJMHH2_RS05835) and CJMHH2_RS07565

23. 11-methyl-3-oxo-dodecanoyl-ACPNADP+ oxidoreductase (3OAR11M12), EC 1.1.1.100
   11-methyl-3-oxo-dodecanoyl-ACP + H+ + NADPH <=> 11-methyl-3-hydroxy-dodecanoyl-ACP + NADP+  (cytosol)
   Genes: CJMHH2_RS07600 or CJMHH2_RS06575

24. 11-methyl-3-hydroxy-dodecanoyl-ACP hydro-lyase (3HAD11M12), EC 4.2.1.59
   11-methyl-3-hydroxy-dodecanoyl-ACP => 11-methyl-trans-dodec-2-enoyl-ACP + H2O  (cytosol)

25. 11-methyl-trans-dodec-2-enoyl-ACPNAD+ oxidoreductase (A-specific) (EAR11M12x), EC 1.3.1.9
   11-methyl-trans-dodec-2-enoyl-ACP + H+ + NADH => 11-methyl-dodecanoyl-ACP + NAD+  (cytosol)
   Genes: CJMHH2_RS09365

26. 11-methyl-dodecanoyl-ACPmalonyl-[acyl-carrier-protein] C-acyltransferase (decarboxylating) (3OAS11M12), EC 2.3.1.41
   11-methyl-dodecanoyl-ACP + H+ + Malonyl-[acyl-carrier protein] => 13-methyl-3-oxo-tetra-decanoyl-ACP + acyl carrier protein + CO2  (cytosol)
   Genes: (CJMHH2_RS04685 or CJMHH2_RS05835) and CJMHH2_RS07565

27. 13-methyl-3-oxo-tetra-decanoyl-ACPNADP+ oxidoreductase (3OAR13M14), EC 1.1.1.100
   13-methyl-3-oxo-tetra-decanoyl-ACP + H+ + NADPH <=> 13-methyl-3-hydroxy-tetra-decanoyl-ACP + NADP+  (cytosol)
   Genes: CJMHH2_RS06575 or CJMHH2_RS07600

28. 13-methyl-3-hydroxy-tetra-decanoyl-ACP hydro-lyase (3HAD13M14), EC 4.2.1.59
   13-methyl-3-hydroxy-tetra-decanoyl-ACP => 13-methyl-trans-tetra-dec-2-enoyl-ACP + H2O  (cytosol)

29. 13-methyl-trans-tetra-dec-2-enoyl-ACPNAD+ oxidoreductase (A-specific) (EAR13M14x), EC 1.3.1.9
   13-methyl-trans-tetra-dec-2-enoyl-ACP + H+ + NADH => 13-methyl-tetra-decanoyl-ACP + NAD+  (cytosol)
   Genes: CJMHH2_RS09365

30. 13-methyl-tetra-decanoyl-ACPmalonyl-[acyl-carrier-protein] C-acyltransferase (decarboxylating) (3OAS13M14), EC 2.3.1.41
   13-methyl-tetra-decanoyl-ACP + H+ + Malonyl-[acyl-carrier protein] => 15-methyl-3-oxo-hexa-decanoyl-ACP + acyl carrier protein + CO2  (cytosol)
   Genes: (CJMHH2_RS05835 or CJMHH2_RS04685) and CJMHH2_RS07565

31. 15-methyl-3-oxo-hexa-decanoyl-ACPNADP+ oxidoreductase (3OAR15M16), EC 1.1.1.100
   15-methyl-3-oxo-hexa-decanoyl-ACP + H+ + NADPH <=> 15-methyl-3-hydroxy-hexa-decanoyl-ACP + NADP+  (cytosol)
   Genes: CJMHH2_RS06575 or CJMHH2_RS07600

32. 15-methyl-3-hydroxy-hexa-decanoyl-ACP hydro-lyase (3HAD15M16), EC 4.2.1.59
   15-methyl-3-hydroxy-hexa-decanoyl-ACP => 15-methyl-trans-hexa-dec-2-enoyl-ACP + H2O  (cytosol)

33. 15-methyl-trans-hexa-dec-2-enoyl-ACPNAD+ oxidoreductase (A-specific) (EAR15M16x), EC 1.3.1.9
   15-methyl-trans-hexa-dec-2-enoyl-ACP + H+ + NADH => 15-methyl-hexa-decanoyl-ACP + NAD+  (cytosol)
   Genes: CJMHH2_RS09365

34. 4-methyl-3-oxo-hexanoyl-ACPmalonyl-[acyl-carrier-protein] C-acyltransferase (decarboxylating) (3OAS4M3O6), EC 2.3.1.41
   2-methylbutanoyl-ACP,2-methylbutyryl-ACP + H+ + Malonyl-[acyl-carrier protein] => 4-methyl-3-oxo-hexanoyl-ACP + acyl carrier protein + CO2  (cytosol)
   Genes: CJMHH2_RS07565 and (CJMHH2_RS05835 or CJMHH2_RS04685)

35. 4-methyl-3-oxo-hexanoyl-ACPNADP+ oxidoreductase (3OAR4M6), EC 1.1.1.100
   4-methyl-3-oxo-hexanoyl-ACP + H+ + NADPH <=> 4-methyl-3-hydroxy-hexanoyl-ACP + NADP+  (cytosol)
   Genes: CJMHH2_RS06575 or CJMHH2_RS07600

36. 4-methyl-3-hydroxy-hexanoyl-ACP hydro-lyase (3HAD4M6), EC 4.2.1.59
   4-methyl-3-hydroxy-hexanoyl-ACP => 4-methyl-trans-hex-2-enoyl-ACP + H2O  (cytosol)

37. 4-methyl-trans-hex-2-enoyl-ACPNAD+ oxidoreductase (A-specific) (EAR4M6x), EC 1.3.1.9
   4-methyl-trans-hex-2-enoyl-ACP + H+ + NADH => 4-methyl-hexanoyl-ACP + NAD+  (cytosol)
   Genes: CJMHH2_RS09365

38. 4-methyl-hexanoyl-ACPmalonyl-[acyl-carrier-protein] C-acyltransferase (decarboxylating) (3OAS4M6), EC 2.3.1.41
   4-methyl-hexanoyl-ACP + H+ + Malonyl-[acyl-carrier protein] => 6-methyl-3-oxo-octanoyl-ACP + acyl carrier protein + CO2  (cytosol)
   Genes: CJMHH2_RS07565 and (CJMHH2_RS05835 or CJMHH2_RS04685)

39. 6-methyl-3-oxo-octanoyl-ACPNADP+ oxidoreductase (3OAR6M8), EC 1.1.1.100
   6-methyl-3-oxo-octanoyl-ACP + H+ + NADPH <=> 6-methyl-3-hydroxy-octanoyl-ACP + NADP+  (cytosol)
   Genes: CJMHH2_RS06575 or CJMHH2_RS07600

40. 6-methyl-3-hydroxy-octanoyl-ACP hydro-lyase (3HAD6M8), EC 4.2.1.59
   6-methyl-3-hydroxy-octanoyl-ACP => 6-methyl-trans-oct-2-enoyl-ACP + H2O  (cytosol)

41. 6-methyl-trans-oct-2-enoyl-ACPNAD+ oxidoreductase (A-specific) (EAR6M8x), EC 1.3.1.9
   6-methyl-trans-oct-2-enoyl-ACP + H+ + NADH => 6-methyl-octanoyl-ACP + NAD+  (cytosol)
   Genes: CJMHH2_RS09365

42. 6-methyl-octanoyl-ACPmalonyl-[acyl-carrier-protein] C-acyltransferase (decarboxylating) (3OAS6M8), EC 2.3.1.41
   6-methyl-octanoyl-ACP + H+ + Malonyl-[acyl-carrier protein] => 8-methyl-3-oxo-decanoyl-ACP + acyl carrier protein + CO2  (cytosol)
   Genes: (CJMHH2_RS05835 or CJMHH2_RS04685) and CJMHH2_RS07565

43. 8-methyl-3-oxo-decanoyl-ACPNADP+ oxidoreductase (3OAR8M10), EC 1.1.1.100
   8-methyl-3-oxo-decanoyl-ACP + H+ + NADPH <=> 8-methyl-3-hydroxy-decanoyl-ACP + NADP+  (cytosol)
   Genes: CJMHH2_RS06575 or CJMHH2_RS07600

44. 8-methyl-3-hydroxy-decanoyl-ACP hydro-lyase (3HAD8M10), EC 4.2.1.59
   8-methyl-3-hydroxy-decanoyl-ACP => 8-methyl-trans-dec-2-enoyl-ACP + H2O  (cytosol)

45. 8-methyl-trans-dec-2-enoyl-ACPNAD+ oxidoreductase (A-specific) (EAR8M10x), EC 1.3.1.9
   8-methyl-trans-dec-2-enoyl-ACP + H+ + NADH => 8-methyl-decanoyl-ACP + NAD+  (cytosol)
   Genes: CJMHH2_RS09365

46. 8-methyl-decanoyl-ACPmalonyl-[acyl-carrier-protein] C-acyltransferase (decarboxylating) (3OAS8M10), EC 2.3.1.41
   8-methyl-decanoyl-ACP + H+ + Malonyl-[acyl-carrier protein] => 10-methyl-3-oxo-dodecanoyl-ACP + acyl carrier protein + CO2  (cytosol)
   Genes: CJMHH2_RS07565 and (CJMHH2_RS04685 or CJMHH2_RS05835)

47. 10-methyl-3-oxo-dodecanoyl-ACPNADP+ oxidoreductase (3OAR10M12), EC 1.1.1.100
   10-methyl-3-oxo-dodecanoyl-ACP + H+ + NADPH <=> 10-methyl-3-hydroxy-dodecanoyl-ACP + NADP+  (cytosol)
   Genes: CJMHH2_RS06575 or CJMHH2_RS07600

48. 10-methyl-3-hydroxy-dodecanoyl-ACP hydro-lyase (3HAD10M12), EC 4.2.1.59
   10-methyl-3-hydroxy-dodecanoyl-ACP => 10-methyl-trans-dodec-2-enoyl-ACP + H2O  (cytosol)

49. 10-methyl-trans-dodec-2-enoyl-ACPNAD+ oxidoreductase (A-specific) (EAR10M12x), EC 1.3.1.9
   10-methyl-trans-dodec-2-enoyl-ACP + H+ + NADH => 10-methyl-dodecanoyl-ACP + NAD+  (cytosol)
   Genes: CJMHH2_RS09365

50. 10-methyl-dodecanoyl-ACPmalonyl-[acyl-carrier-protein] C-acyltransferase (decarboxylating) (3OAS10M12), EC 2.3.1.41
   10-methyl-dodecanoyl-ACP + H+ + Malonyl-[acyl-carrier protein] => 12-methyl-3-oxo-tetra-decanoyl-ACP + acyl carrier protein + CO2  (cytosol)
   Genes: (CJMHH2_RS05835 or CJMHH2_RS04685) and CJMHH2_RS07565

51. 12-methyl-3-oxo-tetra-decanoyl-ACPNADP+ oxidoreductase (3OAR12M14), EC 1.1.1.100
   12-methyl-3-oxo-tetra-decanoyl-ACP + H+ + NADPH <=> 12-methyl-3-hydroxy-tetra-decanoyl-ACP + NADP+  (cytosol)
   Genes: CJMHH2_RS07600 or CJMHH2_RS06575

52. 12-methyl-3-hydroxy-tetra-decanoyl-ACP hydro-lyase (3HAD12M14), EC 4.2.1.59
   12-methyl-3-hydroxy-tetra-decanoyl-ACP => 12-methyl-trans-tetra-dec-2-enoyl-ACP + H2O  (cytosol)

53. 12-methyl-trans-tetra-dec-2-enoyl-ACPNAD+ oxidoreductase (A-specific) (EAR12M14x), EC 1.3.1.9
   12-methyl-trans-tetra-dec-2-enoyl-ACP + H+ + NADH => 12-methyl-tetra-decanoyl-ACP + NAD+  (cytosol)
   Genes: CJMHH2_RS09365

54. 12-methyl-tetra-decanoyl-ACPmalonyl-[acyl-carrier-protein] C-acyltransferase (decarboxylating) (3OAS12M14), EC 2.3.1.41
   12-methyl-tetra-decanoyl-ACP + H+ + Malonyl-[acyl-carrier protein] => 14-methyl-3-oxo-hexa-decanoyl-ACP + acyl carrier protein + CO2  (cytosol)
   Genes: CJMHH2_RS07565 and (CJMHH2_RS04685 or CJMHH2_RS05835)

55. 14-methyl-3-oxo-hexa-decanoyl-ACPNADP+ oxidoreductase (3OAR14M16), EC 1.1.1.100
   14-methyl-3-oxo-hexa-decanoyl-ACP + H+ + NADPH <=> 14-methyl-3-hydroxy-hexa-decanoyl-ACP + NADP+  (cytosol)
   Genes: CJMHH2_RS06575 or CJMHH2_RS07600

56. 14-methyl-3-hydroxy-hexa-decanoyl-ACP hydro-lyase (3HAD14M16), EC 4.2.1.59
   14-methyl-3-hydroxy-hexa-decanoyl-ACP => 14-methyl-trans-hexa-dec-2-enoyl-ACP + H2O  (cytosol)

57. 14-methyl-trans-hexa-dec-2-enoyl-ACPNAD+ oxidoreductase (A-specific) (EAR14M16x), EC 1.3.1.9
   14-methyl-trans-hexa-dec-2-enoyl-ACP + H+ + NADH => 14-methyl-hexa-decanoyl-ACP + NAD+  (cytosol)
   Genes: CJMHH2_RS09365

58. 10-methyl-trans-undec-2-enoyl-ACPNAD+ oxidoreductase (A-specific) (EAR10M11x), EC 1.3.1.9
   10-methyl-trans-undec-2-enoyl-ACP + H+ + NADH => 10-methyl-undecanoyl-ACP + NAD+  (cytosol)
   Genes: CJMHH2_RS09365

59. 10-methyl-undecanoyl-ACPmalonyl-[acyl-carrier-protein] C-acyltransferase (decarboxylating) (3OAS10M11), EC 2.3.1.41
   10-methyl-undecanoyl-ACP + H+ + Malonyl-[acyl-carrier protein] => 12-methyl-3-oxo-tridecanoyl-ACP + acyl carrier protein + CO2  (cytosol)
   Genes: CJMHH2_RS07565 and (CJMHH2_RS05835 or CJMHH2_RS04685)

60. 12-methyl-3-oxo-tridecanoyl-ACPNADP+ oxidoreductase (3OAR12M13), EC 1.1.1.100
   12-methyl-3-oxo-tridecanoyl-ACP + H+ + NADPH <=> 12-methyl-3-hydroxy-tridecanoyl-ACP + NADP+  (cytosol)
   Genes: CJMHH2_RS07600 or CJMHH2_RS06575

61. 12-methyl-trans-tridec-2-enoyl-ACPNAD+ oxidoreductase (A-specific) (EAR12M13x), EC 1.3.1.9
   12-methyl-trans-tridec-2-enoyl-ACP + H+ + NADH => 12-methyl-tridecanoyl-ACP + NAD+  (cytosol)
   Genes: CJMHH2_RS09365

62. 12-methyl-tridecanoyl-ACPmalonyl-[acyl-carrier-protein] C-acyltransferase (decarboxylating) (3OAS12M13), EC 2.3.1.41
   12-methyl-tridecanoyl-ACP + H+ + Malonyl-[acyl-carrier protein] => 14-methyl-3-oxo-pentadecanoyl-ACP + acyl carrier protein + CO2  (cytosol)
   Genes: (CJMHH2_RS04685 or CJMHH2_RS05835) and CJMHH2_RS07565

63. 14-methyl-3-oxo-pentadecanoyl-ACPNADP+ oxidoreductase (3OAR14M15), EC 1.1.1.100
   14-methyl-3-oxo-pentadecanoyl-ACP + H+ + NADPH <=> 14-methyl-3-hydroxy-pentadecanoyl-ACP + NADP+  (cytosol)
   Genes: CJMHH2_RS07600 or CJMHH2_RS06575

64. 14-methyl-trans-pentadec-2-enoyl-ACPNAD+ oxidoreductase (A-specific) (EAR14M15x), EC 1.3.1.9
   14-methyl-trans-pentadec-2-enoyl-ACP + H+ + NADH => 14-methyl-pentadecanoyl-ACP + NAD+  (cytosol)
   Genes: CJMHH2_RS09365

65. enoyl-[acyl-carrier-protein] reductase (NADH) (n-C16:0) (EAR160x), EC 1.3.1.9
   H+ + NADH + trans-Hexadec-2-enoyl-[acyl-carrier protein] => NAD+ + Palmitoyl-ACP (n-C16:0ACP)  (cytosol)
   Genes: CJMHH2_RS09365

66. 3-oxoacyl-[acyl-carrier-protein] synthase (n-C18:0) (3OAS180), EC 2.3.1.41
   H+ + Malonyl-[acyl-carrier protein] + Palmitoyl-ACP (n-C16:0ACP) => 3-Oxooctadecanoyl-[acyl-carrier protein] + acyl carrier protein + CO2  (cytosol)
   Genes: CJMHH2_RS07565 and (CJMHH2_RS05835 or CJMHH2_RS04685)

67. 3-oxoacyl-[acyl-carrier-protein] reductase (n-C18:0) (3OAR180), EC 1.1.1.100
   3-Oxooctadecanoyl-[acyl-carrier protein] + H+ + NADPH <=> (R)-3-Hydroxyoctadecanoyl-[acyl-carrier protein] + NADP+  (cytosol)
   Genes: CJMHH2_RS07600 or CJMHH2_RS06575

68. enoyl-[acyl-carrier-protein] reductase (NADH) (n-C18:0) (EAR180x), EC 1.3.1.9
   H+ + NADH + trans-octadec-2-enoyl-[acyl-carrier protein] => NAD+ + Octadecanoyl-ACP (n-C18:0ACP)  (cytosol)
   Genes: CJMHH2_RS09365

69. 4-methyl-trans-pent-2-enoyl-ACPNAD+ oxidoreductase (A-specific) (EAR4M5x), EC 1.3.1.9
   4-methyl-trans-pent-2-enoyl-ACP + H+ + NADH => 4-methyl-pentanoyl-ACP + NAD+  (cytosol)
   Genes: CJMHH2_RS09365

70. 4-methyl-pentanoyl-ACPmalonyl-[acyl-carrier-protein] C-acyltransferase (decarboxylating) (3OAS4M5), EC 2.3.1.41
   4-methyl-pentanoyl-ACP + H+ + Malonyl-[acyl-carrier protein] => 6-methyl-3-oxo-heptanoyl-ACP + acyl carrier protein + CO2  (cytosol)
   Genes: CJMHH2_RS07565 and (CJMHH2_RS05835 or CJMHH2_RS04685)

71. 6-methyl-3-oxo-heptanoyl-ACPNADP+ oxidoreductase (3OAR6M7), EC 1.1.1.100
   6-methyl-3-oxo-heptanoyl-ACP + H+ + NADPH <=> 6-methyl-3-hydroxy-heptanoyl-ACP + NADP+  (cytosol)
   Genes: CJMHH2_RS07600 or CJMHH2_RS06575

72. 6-methyl-trans-hept-2-enoyl-ACPNAD+ oxidoreductase (A-specific) (EAR6M7x), EC 1.3.1.9
   6-methyl-trans-hept-2-enoyl-ACP + H+ + NADH => 6-methyl-heptanoyl-ACP + NAD+  (cytosol)
   Genes: CJMHH2_RS09365

73. 6-methyl-heptanoyl-ACPmalonyl-[acyl-carrier-protein] C-acyltransferase (decarboxylating) (3OAS6M7), EC 2.3.1.41
   6-methyl-heptanoyl-ACP + H+ + Malonyl-[acyl-carrier protein] => 8-methyl-3-oxo-nonanoyl-ACP + acyl carrier protein + CO2  (cytosol)
   Genes: (CJMHH2_RS05835 or CJMHH2_RS04685) and CJMHH2_RS07565

74. 8-methyl-3-oxo-nonanoyl-ACPNADP+ oxidoreductase (3OAR8M9), EC 1.1.1.100
   8-methyl-3-oxo-nonanoyl-ACP + H+ + NADPH <=> 8-methyl-3-hydroxy-nonanoyl-ACP + NADP+  (cytosol)
   Genes: CJMHH2_RS06575 or CJMHH2_RS07600

75. 8-methyl-trans-non-2-enoyl-ACPNAD+ oxidoreductase (A-specific) (EAR8M9x), EC 1.3.1.9
   8-methyl-trans-non-2-enoyl-ACP + H+ + NADH => 8-methyl-nonanoyl-ACP + NAD+  (cytosol)
   Genes: CJMHH2_RS09365

76. 8-methyl-nonanoyl-ACPmalonyl-[acyl-carrier-protein] C-acyltransferase (decarboxylating) (3OAS8M9), EC 2.3.1.41
   8-methyl-nonanoyl-ACP + H+ + Malonyl-[acyl-carrier protein] => 10-methyl-3-oxo-undecanoyl-ACP + acyl carrier protein + CO2  (cytosol)
   Genes: (CJMHH2_RS05835 or CJMHH2_RS04685) and CJMHH2_RS07565

77. 10-methyl-3-oxo-undecanoyl-ACPNADP+ oxidoreductase (3OAR10M11), EC 1.1.1.100
   10-methyl-3-oxo-undecanoyl-ACP + H+ + NADPH <=> 10-methyl-3-hydroxy-undecanoyl-ACP + NADP+  (cytosol)
   Genes: CJMHH2_RS07600 or CJMHH2_RS06575

78. Fatty-Acid- Coenzyme A Ligase (Tetradecanoate) (FACOAL140i), EC 6.2.1.3
   ATP + CoA + tetradecanoate (n-C14:0) => AMP + Diphosphate + Tetradecanoyl-CoA (n-C14:0CoA)  (cytosol)

79. 3-hydroxyacyl-CoA dehydrogenase (acetoacetyl-CoA) (HACD1), EC 1.1.1.35
   Acetoacetyl-CoA + H+ + NADH <=> (S)-3-hydroxybutanoyl-CoA(4-) + NAD+  (cytosol)
   Genes: (WP_002788892.1 and unknown gene) or WP_002788892.1

80. 3-hydroxyacyl-CoA dehydrogenase (3-oxohexanoyl-CoA) (HACD2), EC 1.1.1.35
   3-Oxohexanoyl-CoA + H+ + NADH <=> (S)-3-Hydroxyhexanoyl-CoA + NAD+  (cytosol)
   Genes: (WP_002788892.1 and unknown gene) or WP_002788892.1

81. 3-hydroxyacyl-CoA dehydrogenase (3-oxooctanoyl-CoA) (HACD3), EC 1.1.1.35
   3-Oxooctanoyl-CoA + H+ + NADH <=> (S)-3-Hydroxyoctanoyl-CoA + NAD+  (cytosol)
   Genes: (WP_002788892.1 and unknown gene) or WP_002788892.1

82. 3-hydroxyacyl-CoA dehydrogenase (3-oxodecanoyl-CoA) (HACD4), EC 1.1.1.35
   3-Oxodecanoyl-CoA + H+ + NADH <=> (S)-3-Hydroxydecanoyl-CoA + NAD+  (cytosol)
   Genes: (WP_002788892.1 and unknown gene) or WP_002788892.1

83. 3-hydroxyacyl-CoA dehydrogenase (3-oxododecanoyl-CoA) (HACD5), EC 1.1.1.35
   3-Oxododecanoyl-CoA + H+ + NADH <=> (S)-3-Hydroxydodecanoyl-CoA + NAD+  (cytosol)
   Genes: (WP_002788892.1 and unknown gene) or WP_002788892.1

84. 3-hydroxyacyl-CoA dehydrogenase (3-oxotetradecanoyl-CoA) (HACD6), EC 1.1.1.35
   3-Oxotetradecanoyl-CoA + H+ + NADH <=> (S)-3-Hydroxytetradecanoyl-CoA + NAD+  (cytosol)
   Genes: (unknown gene and WP_002788892.1) or WP_002788892.1

85. 3-hydroxyacyl-CoA dehydrogenase (3-oxohexadecanoyl-CoA) (HACD7), EC 1.1.1.35
   3-oxopalmitoyl-CoA(4-) + H+ + NADH <=> (S)-3-Hydroxyhexadecanoyl-CoA + NAD+  (cytosol)
   Genes: (unknown gene and WP_002788892.1) or WP_002788892.1

86. 3-hydroxyacyl-CoA dehydrogenase (2-Methylacetoacetyl-CoA) (HACD9), EC 1.1.1.35
   (2S,3S)-3-hydroxy-2-methylbutanoyl-CoA(4-) + NAD+ <=> 2-methylacetoacetyl-CoA(4-) + H+ + NADH  (cytosol)
   Genes: (unknown gene and WP_002788892.1) or WP_002788892.1

87. 3-hydroxyadipyl-CoA dehydrogenase (NADH) (HADPCOADH3), EC 1.1.1.35
   (3S)-3-Hydroxyadipyl-CoA + NAD+ => H+ + NADH + 3-Oxoadipyl-CoA  (cytosol)
   Genes: (unknown gene and WP_002788892.1) or WP_002788892.1

88. beta-ketoacyl-ACP synthase (KAS14), EC 2.3.1.41
   Acetyl-ACP + H+ + Malonyl-[acyl-carrier protein] => acyl carrier protein + Acetoacetyl-ACP + CO2  (cytosol)
   Genes: (CJMHH2_RS05835 or CJMHH2_RS04685) and CJMHH2_RS07565

89. 3-oxoacyl-[acyl-carrier-protein] reductase (n-C4:0) (3OAR40), EC 1.1.1.100
   Acetoacetyl-ACP + H+ + NADPH <=> (3R)-3-Hydroxyacyl-[acyl-carrier protein] + NADP+  (cytosol)
   Genes: (CJMHH2_RS07600 or CJMHH2_RS06575) or WP_002858551.1

90. 3-hydroxyacyl-[acyl-carrier-protein] dehydratase (n-C4:0) (3HAD40), EC 4.2.1.59
   (3R)-3-Hydroxyacyl-[acyl-carrier protein] => But-2-enoyl-[acyl-carrier protein] + H2O  (cytosol)

91. enoyl-[acyl-carrier-protein] reductase (NADH) (n-C4:0) (EAR40x), EC 1.3.1.9
   But-2-enoyl-[acyl-carrier protein] + H+ + NADH => Butyryl-ACP (n-C4:0ACP) + NAD+  (cytosol)
   Genes: CJMHH2_RS09365

92. 3-oxoacyl-[acyl-carrier-protein] synthase (n-C6:0) (3OAS60), EC 2.3.1.41
   Butyryl-ACP (n-C4:0ACP) + H+ + Malonyl-[acyl-carrier protein] => 3-Oxohexanoyl-[acyl-carrier protein] + acyl carrier protein + CO2  (cytosol)
   Genes: (CJMHH2_RS05835 or CJMHH2_RS04685) and CJMHH2_RS07565

93. 3-oxoacyl-[acyl-carrier-protein] reductase (n-C6:0) (3OAR60), EC 1.1.1.100
   3-Oxohexanoyl-[acyl-carrier protein] + H+ + NADPH <=> (R)-3-Hydroxyhexanoyl-[acyl-carrier protein] + NADP+  (cytosol)
   Genes: (CJMHH2_RS07600 or CJMHH2_RS06575) or WP_002858551.1

94. 3-hydroxyacyl-[acyl-carrier-protein] dehydratase (n-C6:0) (3HAD60), EC 4.2.1.59
   (R)-3-Hydroxyhexanoyl-[acyl-carrier protein] => H2O + trans-Hex-2-enoyl-[acyl-carrier protein]  (cytosol)

95. enoyl-[acyl-carrier-protein] reductase (NADH) (n-C6:0) (EAR60x), EC 1.3.1.9
   H+ + NADH + trans-Hex-2-enoyl-[acyl-carrier protein] => Hexanoyl-ACP (n-C6:0ACP) + NAD+  (cytosol)
   Genes: CJMHH2_RS09365

96. 3-oxoacyl-[acyl-carrier-protein] synthase (n-C8:0) (3OAS80), EC 2.3.1.41
   H+ + Hexanoyl-ACP (n-C6:0ACP) + Malonyl-[acyl-carrier protein] => 3-Oxooctanoyl-[acyl-carrier protein] + acyl carrier protein + CO2  (cytosol)
   Genes: CJMHH2_RS07565 and (CJMHH2_RS04685 or CJMHH2_RS05835)

97. 3-oxoacyl-[acyl-carrier-protein] reductase (n-C8:0) (3OAR80), EC 1.1.1.100
   3-Oxooctanoyl-[acyl-carrier protein] + H+ + NADPH <=> (R)-3-Hydroxyoctanoyl-[acyl-carrier protein] + NADP+  (cytosol)
   Genes: (CJMHH2_RS07600 or CJMHH2_RS06575) or WP_002858551.1

98. 3-hydroxyacyl-[acyl-carrier-protein] dehydratase (n-C8:0) (3HAD80), EC 4.2.1.59
   (R)-3-Hydroxyoctanoyl-[acyl-carrier protein] => H2O + trans-Oct-2-enoyl-[acyl-carrier protein]  (cytosol)

99. enoyl-[acyl-carrier-protein] reductase (NADH) (n-C8:0) (EAR80x), EC 1.3.1.9
   H+ + NADH + trans-Oct-2-enoyl-[acyl-carrier protein] => NAD+ + Octanoyl-ACP (n-C8:0ACP)  (cytosol)
   Genes: CJMHH2_RS09365

100. 3-oxoacyl-[acyl-carrier-protein] synthase (n-C10:0) (3OAS100), EC 2.3.1.41
   H+ + Malonyl-[acyl-carrier protein] + Octanoyl-ACP (n-C8:0ACP) => 3-Oxodecanoyl-[acyl-carrier protein] + acyl carrier protein + CO2  (cytosol)
   Genes: (CJMHH2_RS05835 or CJMHH2_RS04685) and CJMHH2_RS07565

101. 3-oxoacyl-[acyl-carrier-protein] reductase (n-C10:0) (3OAR100), EC 1.1.1.100
   3-Oxodecanoyl-[acyl-carrier protein] + H+ + NADPH <=> (R)-3-Hydroxydecanoyl-[acyl-carrier protein] + NADP+  (cytosol)
   Genes: (CJMHH2_RS07600 or CJMHH2_RS06575) or WP_002858551.1

102. 3-hydroxyacyl-[acyl-carrier-protein] dehydratase (n-C10:0) (3HAD100), EC 4.2.1.59
   (R)-3-Hydroxydecanoyl-[acyl-carrier protein] => H2O + trans-Dec-2-enoyl-[acyl-carrier protein]  (cytosol)

103. enoyl-[acyl-carrier-protein] reductase (NADH) (n-C10:0) (EAR100x), EC 1.3.1.9
   H+ + NADH + trans-Dec-2-enoyl-[acyl-carrier protein] => Decanoyl-ACP (n-C10:0ACP) + NAD+  (cytosol)
   Genes: CJMHH2_RS09365

104. 3-oxoacyl-[acyl-carrier-protein] synthase (n-C12:0) (3OAS120), EC 2.3.1.41
   Decanoyl-ACP (n-C10:0ACP) + H+ + Malonyl-[acyl-carrier protein] => 3-Oxododecanoyl-[acyl-carrier protein] + acyl carrier protein + CO2  (cytosol)
   Genes: CJMHH2_RS07565 and (CJMHH2_RS04685 or CJMHH2_RS05835)

105. 3-oxoacyl-[acyl-carrier-protein] reductase (n-C12:0) (3OAR120), EC 1.1.1.100
   3-Oxododecanoyl-[acyl-carrier protein] + H+ + NADPH <=> (R)-3-Hydroxydodecanoyl-[acyl-carrier protein] + NADP+  (cytosol)
   Genes: (CJMHH2_RS06575 or CJMHH2_RS07600) or WP_002858551.1

106. 3-hydroxyacyl-[acyl-carrier-protein] dehydratase (n-C12:0) (3HAD120), EC 4.2.1.59
   (R)-3-Hydroxydodecanoyl-[acyl-carrier protein] => H2O + trans-Dodec-2-enoyl-[acyl-carrier protein]  (cytosol)

107. enoyl-[acyl-carrier-protein] reductase (NADH) (n-C12:0) (EAR120x), EC 1.3.1.9
   H+ + NADH + trans-Dodec-2-enoyl-[acyl-carrier protein] => Dodecanoyl-ACP (n-C12:0ACP) + NAD+  (cytosol)
   Genes: CJMHH2_RS09365

108. Fatty acid biosynthesis (n-C18:0) (C180SN)
   Acetoacetyl-ACP + 23 H+ + 7 Malonyl-[acyl-carrier protein] + 16 NADPH => 7 acyl carrier protein + 7 CO2 + 8 H2O + 16 NADP+ + Octadecanoyl-ACP (n-C18:0ACP)  (cytosol)

109. Fatty Acid Synthase Polyunsaturated Fatty Acid Biosynthesis (r1314), EC 2.3.1.85
   3-Oxostearoyl-ACP + H+ + NADPH => 3-Hydroxystearoyl-ACP + NADP+  (cytosol)
   Genes: WP_002858551.1

Genes: CJMHH2_RS07600, CJMHH2_RS06575, WP_002858551.1, CJMHH2_RS05835, CJMHH2_RS04685, CJMHH2_RS07565, CJMHH2_RS09365, WP_002788892.1